One subsystem of S. cerevisiae genome-scale model (biosustain/cameo), a genome-scale metabolic model of Saccharomyces cerevisiae S288C: 3 reactions and 5 genes.

- NAD(+)_C21H27N7O14P2 + ergosta-5,7,24(28)-trienol <-> Ergosta-5,7,22,24,(28)-tetraen-3beta-ol_C28H42O + NADH_C21H29N7O14P2 + O2_O2 in the cytoplasm. C-22 sterol desaturase (NAD), encoded by MCR1 and ERG5 and CYB5.
- UDP_C9H14N2O12P2 + ergosterol 3-beta-D-glucoside -> UDPglucose_C15H24N2O17P2 + ergosterol_C28H44O in the cytoplasm. UDP-glucose:ergosterol glucosyltransferase, encoded by ATG26.
- FMN_C17H21N4O9P + NADP(+)_C21H28N7O17P3 -> NADPH_C21H30N7O17P3 + Reduced FMN_C17H23N4O9P in the cytoplasm. farnesyltranstransferase, encoded by BTS1.

Genes: MCR1, ERG5, CYB5, ATG26, BTS1

Subsystem: Sterol Metabolism